Transport reactions in Homo sapiens (part 11 of 20)
Subsystem of blankName (saracardoso/Metabolic_Models), a genome-scale metabolic model of Homo sapiens. It holds 4034 reactions and 586 genes.

- guanosine [extracellular] + Na+ [extracellular] => guanosine [cytosol] + Na+ [cytosol]. MAR05129, encoded by SLC28A2 or SLC28A3. PMID 12856181, 10772724. Closed in the default model.
- guanosine [cytosol] <=> guanosine [lysosome]. MAR07729, encoded by SLC29A3.
- guanosine [extracellular] + 2 Na+ [extracellular] => guanosine [cytosol] + 2 Na+ [cytosol]. MAR06360, encoded by SLC28A3. PMID 12856181. Closed in the default model.
- guanosine [extracellular] + H+ [extracellular] => guanosine [cytosol] + H+ [cytosol]. Guanosine Transport in via Proton Symport Reversible, encoded by SLC28A3. Closed in the default model.
- Pi [cytosol] + H+ [inner mitochondria] => H+ [mitochondria] + Pi [mitochondria]. MAR05043, encoded by SLC25A3. PMID 14598172, 18406340, 2670944, 8132483.
- mitoApo-[ACP] [cytosol] => mitoApo-[ACP] [mitochondria]. MAR05222, no gene assigned. Closed in the default model.
- STAR [mitochondria] => STAR [cytosol]. MAR05225, no gene assigned. Closed in the default model.
- STAR [cytosol] => STAR [lysosome]. MAR05224, no gene assigned. Closed in the default model.
- dTMP [cytosol] => dTMP [mitochondria]. MAR05304, no gene assigned. PMID 17124168. Closed in the default model.
- propanoyl-CoA [cytosol] => propanoyl-CoA [mitochondria]. MAR05361, no gene assigned. Closed in the default model.
- ADP [cytosol] + ATP [mitochondria] <=> ADP [mitochondria] + ATP [cytosol]. MAR06328, encoded by SLC25A5 or SLC25A4 or SLC25A6. PMID 1459, 18406340, 8132483, 14598172.
- ATP [mitochondria] + dATP [cytosol] => ATP [cytosol] + dATP [mitochondria]. MAR06338, encoded by SLC25A19. PMID 14598172.
- ATP [mitochondria] + dGTP [cytosol] => ATP [cytosol] + dGTP [mitochondria]. MAR06339, encoded by SLC25A19. PMID 14598172.
- ATP [mitochondria] + dUTP [cytosol] => ATP [cytosol] + dUTP [mitochondria]. MAR06340, encoded by SLC25A19. PMID 14598172.
- ADP [mitochondria] + dATP [cytosol] => ADP [cytosol] + dATP [mitochondria]. MAR06341, encoded by SLC25A19. PMID 14598172.
- ADP [mitochondria] + dGTP [cytosol] => ADP [cytosol] + dGTP [mitochondria]. MAR06342, encoded by SLC25A19. PMID 14598172.
- ADP [mitochondria] + dUTP [cytosol] => ADP [cytosol] + dUTP [mitochondria]. MAR06343, encoded by SLC25A19. PMID 14598172.
- 3-carboxy-alpha-chromanol [cytosol] <=> 3-carboxy-alpha-chromanol [mitochondria]. MAR06438, no gene assigned.
- gamma-carboxyethyl-hydroxychroman [mitochondria] => gamma-carboxyethyl-hydroxychroman [cytosol]. MAR06454, no gene assigned.
- 13-carboxy-gamma-tocopherol [cytosol] => 13-carboxy-gamma-tocopherol [mitochondria]. MAR06469, no gene assigned.
- FAD [mitochondria] + FADH2 [cytosol] => FAD [cytosol] + FADH2 [mitochondria]. MAR06513, no gene assigned. Closed in the default model.
- hydrogen-cyanide [cytosol] <=> hydrogen-cyanide [mitochondria]. MAR06517, no gene assigned.
- 4-hydroxybenzoate [cytosol] <=> 4-hydroxybenzoate [mitochondria]. MAR06890, no gene assigned.
- all-trans-decaprenyl-diphosphate [cytosol] <=> all-trans-decaprenyl-diphosphate [mitochondria]. MAR06902, no gene assigned.
- H+ [cytosol] => H+ [mitochondria]. MAR07638, encoded by SLC25A14 or UCP1 or SLC25A27 or UCP3 or UCP2. Closed in the default model.
- glyoxalate [cytosol] <=> glyoxalate [mitochondria]. MAR07708, no gene assigned.
- succinyl-CoA [cytosol] + H+ [inner mitochondria] => H+ [mitochondria] + succinyl-CoA [mitochondria]. MAR07757, encoded by DBI.
- SAH [cytosol] + SAM [mitochondria] <=> SAH [mitochondria] + SAM [cytosol]. MAR07769, encoded by SLC25A26. PMID 14674884.
- ATP [mitochondria] + dTTP [cytosol] => ATP [cytosol] + dTTP [mitochondria]. MAR07833, encoded by SLC25A19.
- ADP [mitochondria] + dTTP [cytosol] => ADP [cytosol] + dTTP [mitochondria]. MAR07834, encoded by SLC25A19.
- ADP [mitochondria] + dCTP [cytosol] => ADP [cytosol] + dCTP [mitochondria]. MAR07845, encoded by SLC25A19.
- ATP [mitochondria] + dCTP [cytosol] => ATP [cytosol] + dCTP [mitochondria]. MAR07846, encoded by SLC25A19.
- 10-formyl-THF-glu(5) [mitochondria] => 10-formyl-THF-glu(5) [cytosol]. MAR07914, no gene assigned. Closed in the default model.
- 10-formyl-THF-glu(5) [cytosol] => 10-formyl-THF-glu(5) [lysosome]. MAR07915, no gene assigned. Closed in the default model.
- 10-formyl-THF-glu(6) [mitochondria] => 10-formyl-THF-glu(6) [cytosol]. MAR07917, no gene assigned. Closed in the default model.
- 10-formyl-THF-glu(6) [cytosol] => 10-formyl-THF-glu(6) [lysosome]. MAR07918, no gene assigned. Closed in the default model.
- 10-formyl-THF-glu(7) [mitochondria] => 10-formyl-THF-glu(7) [cytosol]. MAR07923, no gene assigned.
- 10-formyl-THF-glu(7) [cytosol] => 10-formyl-THF-glu(7) [lysosome]. MAR07924, no gene assigned.
- vitamin D2 [cytosol] <=> vitamin D2 [mitochondria]. MAR07995, no gene assigned.
- 25-hydroxyvitamin D2 [cytosol] <=> 25-hydroxyvitamin D2 [mitochondria]. MAR07998, no gene assigned.
- (24R)-24,25-dihydroxycalciol [mitochondria] => (24R)-24,25-dihydroxycalciol [cytosol]. MAR08000, no gene assigned. Closed in the default model.
- (24R)-24,25-dihydroxycalciol [cytosol] => (24R)-24,25-dihydroxycalciol [extracellular]. MAR08007, no gene assigned. Closed in the default model.
- 24R,25-dihyoxyvitamin D2 [mitochondria] => 24R,25-dihyoxyvitamin D2 [cytosol]. MAR08001, no gene assigned.
- 24R,25-dihyoxyvitamin D2 [cytosol] => 24R,25-dihyoxyvitamin D2 [extracellular]. MAR08002, no gene assigned.
- calcidiol [cytosol] <=> calcidiol [mitochondria]. MAR08009, no gene assigned.
- L-3-amino-isobutanoate [mitochondria] => L-3-amino-isobutanoate [cytosol]. MAR08089, encoded by ABAT.
- L-3-amino-isobutanoate [cytosol] => L-3-amino-isobutanoate [extracellular]. MAR08090, no gene assigned. Closed in the default model.
- L-3-amino-isobutanoate [extracellular] + 2 Na+ [extracellular] <=> L-3-amino-isobutanoate [cytosol] + 2 Na+ [cytosol]. 3-Amino-Isobutyrate Transport, Sodium Symport, no gene assigned. PMID 21501141, 15058382, 18195088.
- H+ [extracellular] + L-3-amino-isobutanoate [extracellular] => H+ [cytosol] + L-3-amino-isobutanoate [cytosol]. 3-Amino-Isobutyrate Transport, Proton Symport, no gene assigned. PMID 21501141, 15058382, 18195088. Closed in the default model.
- pentaglutamyl-folate(THF) [mitochondria] => pentaglutamyl-folate(THF) [cytosol]. MAR08120, no gene assigned. Closed in the default model.
- pentaglutamyl-folate(THF) [cytosol] => pentaglutamyl-folate(THF) [lysosome]. MAR08119, no gene assigned. Closed in the default model.
- hexaglutamyl-folate(DHF) [mitochondria] => hexaglutamyl-folate(DHF) [cytosol]. MAR08122, no gene assigned. Closed in the default model.
- hexaglutamyl-folate(DHF) [cytosol] => hexaglutamyl-folate(DHF) [lysosome]. MAR08121, no gene assigned. Closed in the default model.
- hexaglutamyl-folate(THF) [mitochondria] => hexaglutamyl-folate(THF) [cytosol]. MAR08124, no gene assigned. Closed in the default model.
- hexaglutamyl-folate(THF) [cytosol] => hexaglutamyl-folate(THF) [lysosome]. MAR08123, no gene assigned. Closed in the default model.
- heptaglutamyl-folate(DHF) [mitochondria] => heptaglutamyl-folate(DHF) [cytosol]. MAR08126, no gene assigned.
- heptaglutamyl-folate(DHF) [cytosol] => heptaglutamyl-folate(DHF) [lysosome]. MAR08125, no gene assigned.
- heptaglutamyl-folate(THF) [mitochondria] => heptaglutamyl-folate(THF) [cytosol]. MAR08128, no gene assigned.
- heptaglutamyl-folate(THF) [cytosol] => heptaglutamyl-folate(THF) [lysosome]. MAR08127, no gene assigned.
- acetaldehyde [cytosol] => acetaldehyde [mitochondria]. MAR08356, no gene assigned. Closed in the default model.
- O2- [cytosol] <=> O2- [mitochondria]. MAR08411, no gene assigned.
- lactaldehyde [cytosol] => lactaldehyde [mitochondria]. MAR08505, no gene assigned. Closed in the default model.
- (R)-S-lactoylglutathione [cytosol] <=> (R)-S-lactoylglutathione [mitochondria]. MAR08510, no gene assigned.
- indole-3-acetaldehyde [cytosol] => indole-3-acetaldehyde [mitochondria]. MAR08562, no gene assigned. Closed in the default model.
- cob(II)alamin [cytosol] => cob(II)alamin [mitochondria]. MAR08614, encoded by MMAA.
- N-acetyl-L-aspartate [mitochondria] => N-acetyl-L-aspartate [cytosol]. MAR08627, no gene assigned. Closed in the default model.
- 3 Na+ [cytosol] + N-acetyl-L-aspartate [cytosol] => 3 Na+ [extracellular] + N-acetyl-L-aspartate [extracellular]. Transport of N-Acetyl-L-Aspartate, no gene assigned. PMID 15836629. Closed in the default model.
- corticosterone [cytosol] => corticosterone [mitochondria]. MAR08680, no gene assigned. Closed in the default model.
- hydroxypyruvate [cytosol] => hydroxypyruvate [mitochondria]. MAR08776, no gene assigned. Closed in the default model.
- thiocyanate [mitochondria] => thiocyanate [cytosol]. MAR08848, no gene assigned.
- thiocyanate [cytosol] <=> thiocyanate [extracellular]. MAR06514, no gene assigned.
- itaconate [cytosol] => itaconate [mitochondria]. MAR09174, no gene assigned. Closed in the default model.
- agmatine [cytosol] <=> agmatine [mitochondria]. MAR09194, no gene assigned.
- glycolate [mitochondria] <=> glycolate [cytosol]. MAR09675, no gene assigned.
- glycolate [cytosol] => glycolate [peroxisome]. MAR07705, no gene assigned. Closed in the default model.
- glycolate [cytosol] <=> glycolate [extracellular]. Diffusion of Glycolate, no gene assigned.
- indoleacetate [mitochondria] => indoleacetate [cytosol]. MAR09676, no gene assigned. Closed in the default model.
- indoleacetate [cytosol] <=> indoleacetate [extracellular]. Transport of Indole-3-Acetate, no gene assigned.
- L-1-pyrroline-3-hydroxy-5-carboxylate [mitochondria] => L-1-pyrroline-3-hydroxy-5-carboxylate [cytosol]. MAR09677, no gene assigned. Closed in the default model.
- 20-COOH-LTB4 [cytosol] => 20-COOH-LTB4 [peroxisome]. MAR01135, no gene assigned. Closed in the default model.
- 5-oxo-6-trans-LTB4 [cytosol] <=> 5-oxo-6-trans-LTB4 [peroxisome]. MAR01144, no gene assigned.
- 3-oxo-10(R)-hydroxy-octadeca-(6E,8E,12Z)-trienoate [cytosol] <=> 3-oxo-10(R)-hydroxy-octadeca-(6E,8E,12Z)-trienoate [peroxisome]. MAR01172, no gene assigned.
- 5-oxo-(6E)-12-epi-LTB4 [cytosol] <=> 5-oxo-(6E)-12-epi-LTB4 [peroxisome]. MAR01188, no gene assigned.
- 3-oxo-10(S)-hydroxy-octadeca-(6E,8E,12Z)-trienoate [cytosol] <=> 3-oxo-10(S)-hydroxy-octadeca-(6E,8E,12Z)-trienoate [peroxisome]. MAR01214, no gene assigned.
- 20-COOH-10,11-dihydro-LTB4 [cytosol] <=> 20-COOH-10,11-dihydro-LTB4 [peroxisome]. MAR01242, no gene assigned.
- 10,11-dihydro-LTB4-CoA [cytosol] => 10,11-dihydro-LTB4-CoA [peroxisome]. MAR01268, no gene assigned. Closed in the default model.
- 10,11-dihydro-12-epi-LTB4 [cytosol] <=> 10,11-dihydro-12-epi-LTB4 [peroxisome]. MAR01283, no gene assigned.
- (R)-mevalonate [cytosol] <=> (R)-mevalonate [peroxisome]. MAR01443, encoded by SLC16A1. PMID 17180682.
- estrone-2,3-quinone [cytosol] <=> estrone-2,3-quinone [peroxisome]. MAR02067, no gene assigned.
- estrone-3,4-quinone [cytosol] <=> estrone-3,4-quinone [peroxisome]. MAR02082, no gene assigned.
- 17beta-estradiol-3,4-quinone [cytosol] <=> 17beta-estradiol-3,4-quinone [peroxisome]. MAR02093, no gene assigned.
- 17beta-estradiol-2,3-quinone [cytosol] <=> 17beta-estradiol-2,3-quinone [peroxisome]. MAR02104, no gene assigned.
- (6Z,9Z,12Z,15Z,18Z)-tetracosapentaenoyl-CoA [cytosol] <=> (6Z,9Z,12Z,15Z,18Z)-tetracosapentaenoyl-CoA [peroxisome]. MAR02407, encoded by ABCD1.
- (6Z,9Z,12Z,15Z,18Z,21Z)-tetracosahexaenoyl-CoA [cytosol] <=> (6Z,9Z,12Z,15Z,18Z,21Z)-tetracosahexaenoyl-CoA [peroxisome]. MAR02509, encoded by ABCD1.
- 5-oxo-EPE [cytosol] <=> 5-oxo-EPE [peroxisome]. MAR02547, no gene assigned.
- ATP [cytosol] + H2O [cytosol] + propanoyl-CoA [cytosol] => ADP [cytosol] + H+ [cytosol] + Pi [cytosol] + propanoyl-CoA [peroxisome]. MAR03008, encoded by IDH3G or PDZD4 or ABCD1 or SLC6A8 or PNCK or DUSP9 or SSR4 or SRPK3 or BCAP31 or PLXNB3 or L1CAM. PMID 18619829. Closed in the default model.
- (13Z)-eicosenoyl-CoA [cytosol] + ATP [cytosol] + H2O [cytosol] => (13Z)-eicosenoyl-CoA [peroxisome] + ADP [cytosol] + H+ [cytosol] + Pi [cytosol]. MAR03017, encoded by IDH3G or PDZD4 or ABCD1 or SLC6A8 or PNCK or DUSP9 or SSR4 or SRPK3 or BCAP31 or PLXNB3 or L1CAM. PMID 18619829.
- tricosanoyl-CoA [cytosol] => tricosanoyl-CoA [peroxisome]. MAR03018, encoded by ABCD1. Closed in the default model.
- (15Z)-tetracosenoyl-CoA [cytosol] => (15Z)-tetracosenoyl-CoA [peroxisome]. MAR03020, encoded by ABCD1.
- 12,15,18,21-tetracosatetraenoyl-CoA [cytosol] => 12,15,18,21-tetracosatetraenoyl-CoA [peroxisome]. MAR03021, encoded by ABCD1. Closed in the default model.
- hexacosanoyl-CoA [cytosol] <=> hexacosanoyl-CoA [peroxisome]. MAR03022, encoded by ABCD1. PMID 18757502.
- hexacosenoyl-CoA [cytosol] => hexacosenoyl-CoA [peroxisome]. MAR03023, encoded by ABCD1.
- (9Z,12Z,15Z,18Z,21Z)-tetracosapentaenoyl-CoA [cytosol] <=> (9Z,12Z,15Z,18Z,21Z)-tetracosapentaenoyl-CoA [peroxisome]. MAR03024, encoded by ABCD1.
- (9Z,12Z,15Z,18Z)-tetracosatetraenoyl-CoA [cytosol] <=> (9Z,12Z,15Z,18Z)-tetracosatetraenoyl-CoA [peroxisome]. MAR03025, encoded by ABCD1.
- AMP [peroxisome] + ATP [cytosol] => AMP [cytosol] + ATP [peroxisome]. MAR03473, encoded by SLC25A17. PMID 16756494, 9874197, 12445829, 14598172, 18406340, 9759482.
- H2O2 [cytosol] <=> H2O2 [peroxisome]. MAR03947, no gene assigned.
- isopentenyl-pPP [cytosol] <=> isopentenyl-pPP [peroxisome]. MAR03948, no gene assigned.
- hydroxypyruvate [cytosol] => hydroxypyruvate [peroxisome]. MAR04469, no gene assigned. Closed in the default model.
- H2O [cytosol] => H2O [peroxisome]. MAR04890, no gene assigned. PMID 3888072, 4684694. Closed in the default model.
- O2 [cytosol] <=> O2 [peroxisome]. MAR04900, no gene assigned.
- ADP [cytosol] + ATP [peroxisome] <=> ADP [peroxisome] + ATP [cytosol]. MAR04908, encoded by NME1-NME2 or NME3 or NME4 or NME5 or NME7 or AK9 or NME6 or NME1 or NME2. PMID 1459, 18406340, 8132483, 14598172.
- CoA [cytosol] => CoA [peroxisome]. MAR04915, no gene assigned. PMID 14598172. Closed in the default model.
- CO2 [cytosol] <=> CO2 [peroxisome]. MAR04924, no gene assigned. PMID 3888072, 911815.
- formyl-CoA [cytosol] <=> formyl-CoA [peroxisome]. MAR04945, no gene assigned. PMID 11300510, 16171773, 18288723, 3768436, 911815.
- H+ [cytosol] + Pi [cytosol] => H+ [peroxisome] + Pi [peroxisome]. MAR05344, no gene assigned. PMID 8691743. Closed in the default model.
- PPi [cytosol] <=> PPi [peroxisome]. MAR05346, no gene assigned. PMID 3031070, 6253473.
- propanoyl-CoA [cytosol] => propanoyl-CoA [peroxisome]. MAR05362, no gene assigned. Closed in the default model.
- Na+ [cytosol] => Na+ [peroxisome]. MAR05453, no gene assigned. Closed in the default model.
- acylglycerone-phosphate [cytosol] <=> acylglycerone-phosphate [peroxisome]. MAR07590, no gene assigned.
- alkyl-glycerone-3-phosphate [cytosol] <=> alkyl-glycerone-3-phosphate [peroxisome]. MAR07596, no gene assigned.
- glyoxalate [cytosol] => glyoxalate [peroxisome]. MAR07707, no gene assigned. Closed in the default model.
- NAD+ [peroxisome] => NAD+ [cytosol]. MAR07771, no gene assigned. Closed in the default model.
- NADH [cytosol] => NADH [peroxisome]. MAR07775, no gene assigned. Closed in the default model.
- NADP+ [peroxisome] => NADP+ [cytosol]. MAR07777, no gene assigned.
- NADPH [cytosol] => NADPH [peroxisome]. MAR07779, no gene assigned.
- ADP [cytosol] => ADP [peroxisome]. MAR07782, no gene assigned. Closed in the default model.
- AMP [cytosol] => AMP [peroxisome]. MAR07783, no gene assigned. Closed in the default model.
- ATP [cytosol] => ATP [peroxisome]. MAR07785, no gene assigned. Closed in the default model.
- FADH2 [cytosol] => FADH2 [peroxisome]. MAR07788, no gene assigned. Closed in the default model.
- FAD [cytosol] => FAD [peroxisome]. MAR07790, no gene assigned. Closed in the default model.
- 1-piperideine-6-carboxylate [cytosol] => 1-piperideine-6-carboxylate [peroxisome]. MAR08020, no gene assigned. Closed in the default model.
- acetaldehyde [cytosol] <=> acetaldehyde [peroxisome]. MAR08359, no gene assigned.
- O2- [cytosol] <=> O2- [peroxisome]. MAR08414, no gene assigned.
- hypoxanthine [cytosol] => hypoxanthine [peroxisome]. MAR08754, no gene assigned. Closed in the default model.
- ethanol [cytosol] <=> ethanol [peroxisome]. MAR08756, no gene assigned.
- urate [peroxisome] => urate [cytosol]. MAR08860, no gene assigned. Closed in the default model.
- NH3 [cytosol] <=> NH3 [peroxisome]. MAR08926, no gene assigned.
- D-arginine [cytosol] <=> D-arginine [peroxisome]. MAR09181, no gene assigned.
- acetate [peroxisome] => acetate [cytosol]. MAR09679, no gene assigned. Closed in the default model.
- OAA [peroxisome] <=> OAA [cytosol]. MAR09680, no gene assigned.
- H+ [cytosol] + OAA [cytosol] => H+ [extracellular] + OAA [extracellular]. Transport of Oxaloacetate, Proton Symport, no gene assigned. PMID 10722937. Closed in the default model.
- acetyl-CoA [cytosol] <=> acetyl-CoA [nucleus]. MAR01090, no gene assigned.
- H+ [cytosol] => H+ [nucleus]. MAR01095, no gene assigned. Closed in the default model.
- deamido-NAD [cytosol] <=> deamido-NAD [nucleus]. MAR04274, no gene assigned.
- NH3 [cytosol] <=> NH3 [nucleus]. MAR04277, no gene assigned.
- CMP-N-acetylneuraminate [cytosol] <=> CMP-N-acetylneuraminate [nucleus]. MAR04535, encoded by SLC35A1.
- H2O [cytosol] <=> H2O [nucleus]. MAR04893, no gene assigned.
- O2 [cytosol] <=> O2 [nucleus]. MAR04904, no gene assigned.
- CoA [cytosol] <=> CoA [nucleus]. MAR04916, no gene assigned. PMID 14598172.
- PPi [cytosol] <=> PPi [nucleus]. MAR05422, no gene assigned.
- CTP [cytosol] <=> CTP [nucleus]. MAR05423, no gene assigned.
- thioredoxin [cytosol] <=> thioredoxin [nucleus]. MAR06617, no gene assigned.
- oxidized thioredoxin [cytosol] <=> oxidized thioredoxin [nucleus]. MAR06619, no gene assigned.
- 5-pp-inspP5 [cytosol] => 5-pp-inspP5 [nucleus]. MAR07653, no gene assigned. Closed in the default model.
- biocytin [cytosol] <=> biocytin [nucleus]. MAR07664, no gene assigned.
- AMP [cytosol] <=> AMP [nucleus]. MAR07712, no gene assigned.
- H2O2 [cytosol] <=> H2O2 [nucleus]. MAR07763, no gene assigned.
- Pi [cytosol] <=> Pi [nucleus]. MAR07764, no gene assigned.
- SAM [cytosol] <=> SAM [nucleus]. MAR07765, no gene assigned.
- SAH [cytosol] <=> SAH [nucleus]. MAR07767, no gene assigned.
- NAD+ [cytosol] <=> NAD+ [nucleus]. MAR07773, no gene assigned.
- ATP [cytosol] <=> ATP [nucleus]. MAR07786, no gene assigned.
- GTP [cytosol] <=> GTP [nucleus]. MAR07792, no gene assigned.
- ITP [cytosol] => ITP [nucleus]. MAR07795, no gene assigned. Closed in the default model.
- UTP [cytosol] <=> UTP [nucleus]. MAR07796, encoded by (NUP160 and NUP133 and NUP37 and NUP98 and NUP107 and NUP43 and NUP85) or NUP50 or NUP188 or NUP93 or NUP88 or NUP155 or NUP153 or NUP214 or NUP210 or NUP42 or NUP54 or NUP58 or NUP210L or RANBP2 or NUP205 or NUP35 or NUP62CL or NUP62 or LENG9.
- dITP [cytosol] => dITP [nucleus]. MAR07855, no gene assigned. Closed in the default model.
- dTTP [cytosol] => dTTP [nucleus]. MAR07857, no gene assigned. Closed in the default model.
- dCTP [cytosol] <=> dCTP [nucleus]. MAR07860, no gene assigned.
- dIDP [cytosol] => dIDP [nucleus]. MAR07877, no gene assigned. Closed in the default model.
- [protein]-L-lysine [cytosol] => [protein]-L-lysine [nucleus]. MAR08024, no gene assigned. Closed in the default model.
- [protein]-N6,N6,N6-trimethyl-L-lysine [nucleus] => [protein]-N6,N6,N6-trimethyl-L-lysine [endoplasmic reticulum]. MAR08028, no gene assigned.
- cGMP [cytosol] => cGMP [nucleus]. MAR08082, no gene assigned. Closed in the default model.
- O2- [cytosol] <=> O2- [nucleus]. MAR08412, no gene assigned.
- DNA [cytosol] <=> DNA [nucleus]. MAR08639, encoded by NUP160 and TPR and NDC1 and NUP133 and NUP37 and SEH1L and NUP50 and AAAS and NUP188 and RAE1 and NUP93 and NUP88 and NUP98 and NUP107 and NUP155 and GLE1 and NUP43 and NUP153 and NUP85 and NUP214 and NUP210 and NUP42 and NUP54 and NUP58 and RANBP2 and AHCTF1 and NUP205 and SEC13 and DDX19B and NUP35 and POM121 and NUP62.
- nicotinamide D-ribonucleotide [cytosol] => nicotinamide D-ribonucleotide [nucleus]. MAR08789, no gene assigned. Closed in the default model.
- phosphatidylinositol-4,5-bisphosphate [cytosol] => phosphatidylinositol-4,5-bisphosphate [nucleus]. MAR08837, no gene assigned. Closed in the default model.
- 1-phosphatidyl-1D-myo-inositol-4-phosphate [cytosol] => 1-phosphatidyl-1D-myo-inositol-4-phosphate [nucleus]. MAR08838, no gene assigned. Closed in the default model.
- 1D-myo-inositol-1,3,4,5,6-pentakisphosphate [cytosol] => 1D-myo-inositol-1,3,4,5,6-pentakisphosphate [nucleus]. MAR08839, no gene assigned. Closed in the default model.
- 1D-myo-inositol-1,3,4,6-tetrakisphosphate [cytosol] => 1D-myo-inositol-1,3,4,6-tetrakisphosphate [nucleus]. MAR08840, no gene assigned. Closed in the default model.
- 1D-myo-inositol-1,4-bisphosphate [cytosol] => 1D-myo-inositol-1,4-bisphosphate [nucleus]. MAR08841, no gene assigned. Closed in the default model.
- inositol-1-phosphate [cytosol] => inositol-1-phosphate [nucleus]. MAR08842, no gene assigned. Closed in the default model.
- myo-inositol-hexakisphosphate [cytosol] => myo-inositol-hexakisphosphate [nucleus]. MAR08843, no gene assigned. Closed in the default model.
- 1D-myo-inositol-bisdiphosphate-tetrakisphosphate [cytosol] => 1D-myo-inositol-bisdiphosphate-tetrakisphosphate [nucleus]. MAR08844, no gene assigned. Closed in the default model.
- triphosphate [cytosol] <=> triphosphate [nucleus]. MAR08845, no gene assigned.
- IDP [cytosol] => IDP [nucleus]. MAR08909, no gene assigned. Closed in the default model.
- tetrahydrobiopterin [nucleus] <=> tetrahydrobiopterin [cytosol]. MAR09673, no gene assigned.
- tetrahydrobiopterin [cytosol] <=> tetrahydrobiopterin [extracellular]. Transport of 5,6,7,8-Tetrahydrobiopterin, no gene assigned. PMID 24870542.
- 1,2-diacylglycerol-LD-TAG pool [nucleus] => 1,2-diacylglycerol-LD-TAG pool [cytosol]. MAR09674, no gene assigned. Closed in the default model.
- 1,2-diacylglycerol-LD-TAG pool [extracellular] <=> 1,2-diacylglycerol-LD-TAG pool [cytosol]. Diacylglycerol Transport (EC 2.7.1.107), no gene assigned.
- D-galactosyl-N-acylsphingosine [cytosol] => D-galactosyl-N-acylsphingosine [lysosome]. MAR00791, no gene assigned. Closed in the default model.
- SM pool [cytosol] <=> SM pool [lysosome]. MAR00796, no gene assigned.
- SM pool [lysosome] => SM pool [endoplasmic reticulum]. MAR05249, no gene assigned. Closed in the default model.
- sphingosine [cytosol] <=> sphingosine [lysosome]. MAR00798, no gene assigned.
- globotriaosylceramide [cytosol] <=> globotriaosylceramide [lysosome]. MAR00802, no gene assigned.
- GM1 [cytosol] => GM1 [lysosome]. MAR00831, no gene assigned. Closed in the default model.
- psychosine [cytosol] <=> psychosine [lysosome]. MAR00913, no gene assigned.
- PAPS [cytosol] => PAPS [lysosome]. MAR00929, no gene assigned. Closed in the default model.
- 4-hydroxy-17beta-estradiol [cytosol] <=> 4-hydroxy-17beta-estradiol [lysosome]. MAR02087, no gene assigned.
- 17beta-estradiol-3,4-semiquinone [cytosol] <=> 17beta-estradiol-3,4-semiquinone [lysosome]. MAR02090, no gene assigned.
- 17beta-estradiol-2,3-semiquinone [cytosol] <=> 17beta-estradiol-2,3-semiquinone [lysosome]. MAR02101, no gene assigned.
- chitobiose [extracellular] => chitobiose [lysosome]. MAR03987, no gene assigned. PMID 17267599.
- H2O [cytosol] => H2O [lysosome]. MAR04887, no gene assigned. PMID 3888072, 4684694.
- ADP [lysosome] + ATP [cytosol] => ADP [cytosol] + ATP [lysosome]. MAR04907, encoded by NME1-NME2 or NME3 or NME4 or NME5 or NME7 or AK9 or NME6 or NME1 or NME2. PMID 1459, 18406340, 8132483, 14598172.
- N-acetylglucosamine [lysosome] => N-acetylglucosamine [cytosol]. MAR04962, no gene assigned. PMID 3988731, 6706970, 7050120.
- N-acetylglucosamine [cytosol] => N-acetylglucosamine [endoplasmic reticulum]. MAR04960, no gene assigned. PMID 3988731, 6706970, 7050120. Closed in the default model.
- Pi [lysosome] => Pi [cytosol]. MAR05047, encoded by SLC25A19. PMID 8691743.
- arginine [lysosome] => arginine [cytosol]. MAR05048, encoded by SLC36A1. PMID 17466261, 7718542, 10049700, 10072483, 10391915, 10574970, 11004451, 11311135, 11389679, 11557028, 11564694, 11742812, 11827462, 12117417, 12824232, 14574404, 14770310, 7690540, 9751058, 9759917, 12883891, 16288981, 1904693, 4424190, 6432599, 9868191, 15465786, 16082501.
- asparagine [lysosome] => asparagine [cytosol]. MAR05049, encoded by SLC36A1. PMID 11452978.
- aspartate [lysosome] => aspartate [cytosol]. MAR05050, encoded by SLC36A1.
- cysteine [lysosome] => cysteine [cytosol]. MAR05051, encoded by SLC36A1. PMID 911815.
- glutamine [lysosome] => glutamine [cytosol]. MAR05052, encoded by SLC36A1. PMID 11311135, 11742806, 15280038, 16785209, 9829974.
- glycine [lysosome] => glycine [cytosol]. MAR05053, encoded by SLC36A1. PMID 16171773, 911815. Closed in the default model.
- histidine [lysosome] => histidine [cytosol]. MAR05054, encoded by SLC36A1. PMID 14770310, 11004451, 15465786, 16082501, 17466261, 7718542, 10049700, 10072483, 10391915, 10574970, 11311135, 11389679, 11557028, 11564694, 11742812, 11827462, 12117417, 12824232, 14574404, 7690540, 9751058, 9759917, 12883891, 16288981, 1904693, 4424190, 6432599, 9868191. Closed in the default model.
- leucine [lysosome] => leucine [cytosol]. MAR05055, encoded by SLC36A1. PMID 911815, 12930836, 16288981.
- lysine [lysosome] => lysine [cytosol]. MAR05056, encoded by SLC36A1. PMID 17466261, 7718542, 10049700, 10072483, 10391915, 10574970, 11004451, 11311135, 11389679, 11557028, 11564694, 11742812, 11827462, 12117417, 12824232, 14574404, 14770310, 7690540, 9751058, 9759917, 12883891, 16288981, 1904693, 4424190, 6432599, 9868191, 15465786, 16082501.
- methionine [lysosome] => methionine [cytosol]. MAR05057, encoded by SLC36A1. PMID 12930836, 16288981, 911815, 10049700, 10574970, 11389679, 11557028, 11564694, 12824232, 14574404.
- phenylalanine [lysosome] => phenylalanine [cytosol]. MAR05058, encoded by SLC36A1. PMID 10049700, 10574970, 11389679, 11557028, 11564694, 12824232, 14574404.
- proline [lysosome] => proline [cytosol]. MAR05059, encoded by SLC36A1. PMID 11004451, 911815. Closed in the default model.
- serine [lysosome] => serine [cytosol]. MAR05060, encoded by SLC36A1. PMID 11004451, 911815.
- tryptophan [lysosome] => tryptophan [cytosol]. MAR05061, encoded by SLC36A1.
- tyrosine [lysosome] => tyrosine [cytosol]. MAR05062, encoded by OCA2 or SLC36A1. PMID 12930836, 16288981, 911815, 10049700, 10574970, 11389679, 11557028, 11564694, 12824232, 14574404.
- valine [lysosome] => valine [cytosol]. MAR05063, encoded by SLC36A1.
- alanine [lysosome] => alanine [cytosol]. MAR05064, encoded by SLC36A1. PMID 4684694, 911815. Closed in the default model.
- isoleucine [lysosome] => isoleucine [cytosol]. MAR05065, encoded by SLC36A1. PMID 11004451, 11078698, 11311135, 11742806, 16785209, 911815.
- threonine [lysosome] => threonine [cytosol]. MAR05066, encoded by SLC36A1. PMID 911815.
- glutamate [lysosome] => glutamate [cytosol]. MAR05067, encoded by SLC36A1.
- GM2A [cytosol] => GM2A [lysosome]. MAR05226, no gene assigned. Closed in the default model.
- apocytochrome-C [cytosol] => apocytochrome-C [lysosome]. MAR05228, no gene assigned. Closed in the default model.
- LPL [cytosol] => LPL [lysosome]. MAR05230, no gene assigned. Closed in the default model.
- [protein]-L-serine [cytosol] => [protein]-L-serine [lysosome]. MAR07199, no gene assigned. Closed in the default model.
- [protein]-L-serine [lysosome] <=> [protein]-L-serine [endoplasmic reticulum]. MAR07198, no gene assigned.
- [protein]-L-serine [Golgi apparatus] <=> [protein]-L-serine [lysosome]. MAR07432, no gene assigned.
- D-xylose [lysosome] => D-xylose [cytosol]. MAR07252, no gene assigned.
- D-xylose [cytosol] <=> D-xylose [extracellular]. MAR08867, encoded by SLC2A3.
- [protein]-L-asparagine [cytosol] <=> [protein]-L-asparagine [lysosome]. MAR07283, no gene assigned.
- [protein]-L-asparagine [lysosome] <=> [protein]-L-asparagine [endoplasmic reticulum]. MAR07284, no gene assigned.
- mannose [lysosome] => mannose [cytosol]. MAR07430, no gene assigned.
- mannose [cytosol] <=> mannose [extracellular]. MAR04973, encoded by SLC2A3 or SLC2A1 or SLC2A2. PMID 12750891.
- mannose [extracellular] + Na+ [extracellular] => mannose [cytosol] + Na+ [cytosol]. MAR04975, encoded by SLC5A9. Closed in the default model.
- UDP-N-acetyl-D-galactosamine [cytosol] => UDP-N-acetyl-D-galactosamine [lysosome]. MAR07470, no gene assigned. Closed in the default model.
- AMP [cytosol] <=> AMP [lysosome]. MAR07711, no gene assigned.
- CMP [cytosol] <=> CMP [lysosome]. MAR07720, no gene assigned.
- dTMP [cytosol] <=> dTMP [lysosome]. MAR07724, no gene assigned.
- CoA [cytosol] => CoA [lysosome]. MAR07730, no gene assigned. Closed in the default model.
- dephospho-CoA [cytosol] => dephospho-CoA [lysosome]. MAR07732, no gene assigned. Closed in the default model.
- H2O2 [cytosol] => H2O2 [lysosome]. MAR07762, no gene assigned. Closed in the default model.
- ATP [cytosol] + 3 H+ [cytosol] + H2O [cytosol] => ADP [cytosol] + 4 H+ [lysosome] + Pi [cytosol]. MAR07799, encoded by ATP6V0A1 or ATP6V1H or ATP6AP1 or ATP6V0A4 or TCIRG1 or ATP6V0B or ATP6V0D2 or ATP6V0D1 or ATP6V0A2 or ATP6V0C. Closed in the default model.
- de-Fuc form of PA6 [extracellular] => de-Fuc form of PA6 [lysosome]. MAR07907, no gene assigned.
- 10-formyl-THF [cytosol] <=> 10-formyl-THF [lysosome]. MAR07927, no gene assigned.
- pentaglutamyl-folate(DHF) [cytosol] => pentaglutamyl-folate(DHF) [lysosome]. MAR08118, no gene assigned. Closed in the default model.
- dihydrofolate [cytosol] <=> dihydrofolate [lysosome]. MAR08131, no gene assigned.
- beta-GalNAc-globoside [cytosol] => beta-GalNAc-globoside [lysosome]. MAR08196, no gene assigned. Closed in the default model.
- alpha-GalNAc-globoside [cytosol] => alpha-GalNAc-globoside [lysosome]. MAR08200, no gene assigned. Closed in the default model.
- globoside [cytosol] <=> globoside [lysosome]. MAR08203, no gene assigned.
- sulfatide galactocerebroside [cytosol] <=> sulfatide galactocerebroside [lysosome]. MAR08208, no gene assigned.
- digalactosylceramide [cytosol] <=> digalactosylceramide [lysosome]. MAR08216, no gene assigned.
- N-acetylgalactosamine [lysosome] => N-acetylgalactosamine [cytosol]. MAR08370, no gene assigned.
- N-acetylgalactosamine [cytosol] => N-acetylgalactosamine [Golgi apparatus]. MAR08193, no gene assigned. Closed in the default model.
- N-acetylgalactosamine [cytosol] => N-acetylgalactosamine [extracellular]. N-Acetylgalactosamine Export, no gene assigned. PMID 25901891.
- maltose [cytosol] => maltose [lysosome]. MAR08588, no gene assigned. Closed in the default model.
- maltotriose [cytosol] => maltotriose [lysosome]. MAR08590, no gene assigned. Closed in the default model.
- methanol [cytosol] => methanol [lysosome]. MAR08753, no gene assigned. Closed in the default model.
- galactose [lysosome] => galactose [cytosol]. MAR08765, no gene assigned.
- galactose [cytosol] => galactose [extracellular]. MAR04858, encoded by SLC2A3 or SLC2A1 or SLC2A8 or SLC2A2 or SLC2A10. PMID 11780753, 11882499, 12750891, 16669350, 1701966, 3399500. Closed in the default model.
- galactose [extracellular] + Na+ [extracellular] => galactose [cytosol] + Na+ [cytosol]. MAR08876, encoded by SLC5A9. Closed in the default model.
- galactose [extracellular] + 2 Na+ [extracellular] => galactose [cytosol] + 2 Na+ [cytosol]. MAR08877, encoded by SLC5A1. Closed in the default model.
- ATP [cytosol] + galactose [extracellular] + H2O [cytosol] + 2 Na+ [extracellular] => ADP [cytosol] + galactose [cytosol] + H+ [cytosol] + 2 Na+ [cytosol] + Pi [cytosol]. Transport of D-Galactose from Extracellular Space to Cytosol of Mucosal Cells in Small Intestine, encoded by SLC5A1. PMID 20522896, 14642859. Closed in the default model.
- galactose [extracellular] + 2 H+ [extracellular] => galactose [cytosol] + 2 H+ [cytosol]. D-Galactose Transport via Proton Symport (EC 2.4.1.92), encoded by SLC5A1. PMID 11024018, 11034615, 12748858, 2490366, 8063771. Closed in the default model.
- UDP [cytosol] => UDP [lysosome]. MAR08858, no gene assigned. Closed in the default model.
- 6-deoxy-L-galactose [lysosome] => 6-deoxy-L-galactose [cytosol]. MAR08875, no gene assigned.
- glucose [lysosome] => glucose [cytosol]. MAR08885, no gene assigned.
- glucose [cytosol] => glucose [extracellular]. MAR05029, encoded by SLC2A3 or SLC2A9 or SLC2A1 or SLC2A11 or SLC2A8 or SLC5A2 or SLC2A5 or SLC2A12 or SLC2A6 or SLC2A2 or SLC2A14 or SLC2A4 or SLC2A7 or SLC2A10. PMID 11780753, 11780754, 11882499, 16314530, 16669350, 9770484. Closed in the default model.
- glucose [extracellular] + Na+ [extracellular] => glucose [cytosol] + Na+ [cytosol]. MAR05450, encoded by SLC5A9 or SLC5A2 or SLC5A12 or SLC5A10 or SLC5A11. PMID 12748858. Closed in the default model.
- glucose [cytosol] <=> glucose [Golgi apparatus]. MAR07675, encoded by SLC2A1.
- glucose [cytosol] <=> glucose [endoplasmic reticulum]. MAR05027, encoded by SLC2A1. PMID 11780753, 11780754, 11882499, 16314530, 16669350, 9770484.
- glucose [endoplasmic reticulum] => glucose [extracellular]. Glucose Transport via Membrane Vesicle (EC 3.2.1.31), no gene assigned. PMID 11882499. Closed in the default model.
- glucose [extracellular] + 2 Na+ [extracellular] => glucose [cytosol] + 2 Na+ [cytosol]. MAR08884, encoded by SLC5A1. Closed in the default model.
- glucose [extracellular] + 2 H+ [extracellular] => glucose [cytosol] + 2 H+ [cytosol]. Transport of D-Glucose  via Proton Symport (EC 3.2.1.50), encoded by SLC5A1. PMID 11024018, 11034615, 12748858, 2490366, 8063771. Closed in the default model.
- ATP [cytosol] + glucose [extracellular] + H2O [cytosol] + 2 Na+ [extracellular] => ADP [cytosol] + glucose [cytosol] + H+ [cytosol] + 2 Na+ [cytosol] + Pi [cytosol]. Transport of D-Glucose from Extracellular Space to Cytosol of Mucosal Cells in Small Intestine, encoded by SLC5A1. PMID 20522896, 14642859. Closed in the default model.
- H+ [cytosol] + L-iduronic acid [cytosol] <=> H+ [lysosome] + L-iduronic acid [lysosome]. MAR08908, encoded by SLC17A5.
- fatty acid pool [lysosome] => fatty acid pool [cytosol]. MAR09672, no gene assigned.
- fatty acid pool [cytosol] => fatty acid pool [extracellular]. MAR08720, no gene assigned. Closed in the default model.
- fatty acid pool [cytosol] <=> fatty acid pool [peroxisome]. fatty acid pool transport (Cytosol to Peroxisome), no gene assigned.
- CDP-diacylglycerol-LD-PI pool [lysosome] => CDP-diacylglycerol-LD-PI pool [endoplasmic reticulum]. MAR00612, no gene assigned.
- N-acetylglucosamine [lysosome] => N-acetylglucosamine [endoplasmic reticulum]. MAR04961, no gene assigned. PMID 3988731, 6706970, 7050120. Closed in the default model.
- PI pool [lysosome] => PI pool [endoplasmic reticulum]. MAR05250, no gene assigned.
- PI pool [cytosol] <=> PI pool [endoplasmic reticulum]. MAR00467, no gene assigned.
- PC-LD pool [lysosome] => PC-LD pool [endoplasmic reticulum]. MAR05251, no gene assigned.
- PC-LD pool [cytosol] <=> PC-LD pool [endoplasmic reticulum]. MAR00461, encoded by PCTP.
- PE-LD pool [lysosome] => PE-LD pool [endoplasmic reticulum]. MAR05252, no gene assigned.
- 2 PE-LD pool [cytosol] <=> 2 PE-LD pool [endoplasmic reticulum]. Transport of Lysophosphatidylethanolamine, encoded by FABP1. PMID 9555061, 18511927, 9054409, 9082452, 19019918.
- PS-LD pool [lysosome] => PS-LD pool [endoplasmic reticulum]. MAR05253, no gene assigned.
- PS-LD pool [cytosol] <=> PS-LD pool [endoplasmic reticulum]. MAR00466, no gene assigned.
- 2-lysolecithin pool [lysosome] => 2-lysolecithin pool [endoplasmic reticulum]. MAR05255, no gene assigned.
- 2-lysolecithin pool [cytosol] <=> 2-lysolecithin pool [endoplasmic reticulum]. MAR00462, no gene assigned.
- (10Z)-heptadecenoic acid [lysosome] => (10Z)-heptadecenoic acid [cytosol]. MAR09738, no gene assigned.
- (11Z,14Z)-eicosadienoic acid [lysosome] => (11Z,14Z)-eicosadienoic acid [cytosol]. MAR09739, no gene assigned.
- (11Z,14Z,17Z)-eicosatrienoic acid [lysosome] => (11Z,14Z,17Z)-eicosatrienoic acid [cytosol]. MAR09740, no gene assigned.
- (13Z)-eicosenoic acid [lysosome] => (13Z)-eicosenoic acid [cytosol]. MAR09741, no gene assigned.
- (13Z)-octadecenoic acid [lysosome] => (13Z)-octadecenoic acid [cytosol]. MAR09742, no gene assigned.
- (13Z,16Z)-docosadienoic acid [lysosome] => (13Z,16Z)-docosadienoic acid [cytosol]. MAR09743, no gene assigned.
- (4Z,7Z,10Z,13Z,16Z)-DPA [lysosome] => (4Z,7Z,10Z,13Z,16Z)-DPA [cytosol]. MAR09744, no gene assigned.
- (6Z,9Z)-octadecadienoic acid [lysosome] => (6Z,9Z)-octadecadienoic acid [cytosol]. MAR09745, no gene assigned.
- (6Z,9Z,12Z,15Z,18Z)-TPA [lysosome] => (6Z,9Z,12Z,15Z,18Z)-TPA [cytosol]. MAR09746, no gene assigned.
- (6Z,9Z,12Z,15Z,18Z,21Z)-THA [lysosome] => (6Z,9Z,12Z,15Z,18Z,21Z)-THA [cytosol]. MAR09747, no gene assigned.
- (7Z)-octadecenoic acid [lysosome] => (7Z)-octadecenoic acid [cytosol]. MAR09748, no gene assigned.
- (7Z)-tetradecenoic acid [lysosome] => (7Z)-tetradecenoic acid [cytosol]. MAR09749, no gene assigned.
- (9E)-tetradecenoic acid [lysosome] => (9E)-tetradecenoic acid [cytosol]. MAR09750, no gene assigned.
- (9Z,12Z,15Z,18Z)-TTA [lysosome] => (9Z,12Z,15Z,18Z)-TTA [cytosol]. MAR09751, no gene assigned.
- (9Z,12Z,15Z,18Z,21Z)-TPA [lysosome] => (9Z,12Z,15Z,18Z,21Z)-TPA [cytosol]. MAR09752, no gene assigned.
- 10,13,16,19-docosatetraenoic acid [lysosome] => 10,13,16,19-docosatetraenoic acid [cytosol]. MAR09753, no gene assigned.
- 10,13,16-docosatriynoic acid [lysosome] => 10,13,16-docosatriynoic acid [cytosol]. MAR09754, no gene assigned.
- 12,15,18,21-tetracosatetraenoic acid [lysosome] => 12,15,18,21-tetracosatetraenoic acid [cytosol]. MAR09755, no gene assigned.